Valine, Leucine, and Isoleucine Metabolism in Escherichia coli str. K-12 substr. MG1655
Subsystem of OptFlux repository model iJO1366, a genome-scale metabolic model of Escherichia coli str. K-12 substr. MG1655. It holds 16 reactions and 15 genes.

- (R)-2,3-Dihydroxy-3-methylbutanoate → 3-Methyl-2-oxobutanoate + H2O in the cytoplasm. dihydroxy-acid dehydratase (2,3-dihydroxy-3-methylbutanoate) (EC 4.2.1.9), encoded by ilvD.
- 3-Methyl-2-oxobutanoate + Acetyl-CoA + H2O → 3-Carboxy-3-hydroxy-4-methylpentanoate + CoA + H+ in the cytoplasm. 2-isopropylmalate synthase (EC 4.1.3.12), encoded by leuA.
- 2-Isopropylmaleate + H2O ⇌ 3-Carboxy-3-hydroxy-4-methylpentanoate in the cytoplasm. 2-isopropylmalate hydratase (EC 4.2.1.33), encoded by leuD and leuC.
- 2-Oxoglutarate + L-Valine ⇌ 3-Methyl-2-oxobutanoate + L-Glutamate in the cytoplasm. valine transaminase (EC 2.6.1.42), encoded by ilvE.
- 3-Methyl-2-oxobutanoate + L-Alanine ⇌ Pyruvate + L-Valine in the cytoplasm. Valine-pyruvate aminotransferase (EC 2.6.1.66), encoded by avtA.
- 2-Oxobutanoate + H+ + Pyruvate → (S)-2-Aceto-2-hydroxybutanoate + CO2 in the cytoplasm. 2-aceto-2-hydroxybutanoate synthase (EC 2.2.1.6), encoded by (ilvN and ilvB) or (ilvI and ilvH).
- (S)-2-Aceto-2-hydroxybutanoate + H+ + NADPH ⇌ (R)-2,3-Dihydroxy-3-methylpentanoate + NADP+ in the cytoplasm. ketol-acid reductoisomerase (2-Acetolactate) (EC 1.1.1.86), encoded by ilvC.
- (R)-2,3-Dihydroxy-3-methylpentanoate → (S)-3-Methyl-2-oxopentanoate + H2O in the cytoplasm. Dihydroxy-acid dehydratase (2,3-dihydroxy-3-methylpentanoate) (EC 4.2.1.9), encoded by ilvD.
- 2-Oxoglutarate + L-Isoleucine ⇌ (S)-3-Methyl-2-oxopentanoate + L-Glutamate in the cytoplasm. isoleucine transaminase (EC 2.6.1.42), encoded by ilvE.
- 4-Methyl-2-oxopentanoate + L-Glutamate → 2-Oxoglutarate + L-Leucine in the cytoplasm. leucine transaminase (irreversible) (EC 2.6.1.42), encoded by ilvE or tyrB.
- H+ + 2 Pyruvate → (S)-2-Acetolactate + CO2 in the cytoplasm. acetolactate synthase (EC 4.1.3.18), encoded by (ilvN and ilvB) or (ilvI and ilvH).
- (R)-2,3-Dihydroxy-3-methylbutanoate + NADP+ ⇌ (S)-2-Acetolactate + H+ + NADPH in the cytoplasm. ketol-acid reductoisomerase (2,3-dihydroxy-3-methylbutanoate) (EC 1.1.1.86), encoded by ilvC.
- 3-Carboxy-2-hydroxy-4-methylpentanoate + NAD+ → 3-Carboxy-4-methyl-2-oxopentanoate + H+ + NADH in the cytoplasm. 3-isopropylmalate dehydrogenase (EC 1.1.1.85), encoded by leuB.
- 3-Carboxy-4-methyl-2-oxopentanoate + H+ → 4-Methyl-2-oxopentanoate + CO2 in the cytoplasm. 2-Oxo-4-methyl-3-carboxypentanoate decarboxylation (EC 1.1.1.85), spontaneous (no gene).
- 3-Carboxy-2-hydroxy-4-methylpentanoate ⇌ 2-Isopropylmaleate + H2O in the cytoplasm. 3-isopropylmalate dehydratase (EC 4.2.1.33), encoded by leuD and leuC.
- L-Threonine → 2-Oxobutanoate + Ammonium in the cytoplasm. L-threonine deaminase (EC 4.3.1.19), encoded by tdcB or ilvA.